AGORA2 Staphylococcus epidermidis NIHLM031: Galactose metabolism
Organism: Staphylococcus epidermidis NIHLM031
7 reactions and 12 genes.

1. 6-phospho-beta-galactosidase, EC 3.2.1.85
   H2O + Lactose 6-phosphate ⇌ 6-Phospho-D-galactose + beta D-glucose  (cytosol)
   Genes: HMPREF9980_RS09165 or WP_002467760.1
   MetaNetX MNXR59466

2. galactose-6-phosphate isomerase, EC 5.3.1.26
   6-Phospho-D-galactose ⇌ D-Tagatose 6-phosphate  (cytosol)
   Genes: HMPREF9980_RS09140 or HMPREF9980_RS09145
   MetaNetX MNXR55526

3. 2-dehydro-3-deoxy-6-phosphogalactonate aldolase, EC 4.1.2.21
   2-Dehydro-3-deoxy-D-galactonate 6-phosphate ⇌ Glyceraldehyde 3-phosphate + Pyruvate  (cytosol)
   Genes: folB or HMPREF9980_RS00490 or WP_002501654.1
   MetaNetX MNXR55208

4. Tagatose-bisphosphate aldolase, EC 4.1.2.40
   D-Tagatose 1,6-biphosphate ⇌ Dihydroxyacetone phosphate + Glyceraldehyde 3-phosphate  (cytosol)
   Genes: HMPREF9980_RS09155
   MetaNetX MNXR51075

5. UTP-Glucose-1-Phosphate Uridylyltransferase, EC 2.7.7.9
   D-Glucose 1-phosphate + H+ + UTP ⇌ Diphosphate + UDPglucose  (cytosol)
   Genes: WP_001831553.1 or HMPREF9980_RS02435
   MetaNetX MNXR69105

6. UDPglucose 4-Epimerase, EC 5.1.3.2
   UDPglucose ⇌ UDP-D-galactose(2-)  (cytosol)
   Genes: WP_002491479.1
   KEGG R00291; MetaNetX MNXR105057

7. 1,4-Lactone hydroxyacylhydrolase
   1,4-Lactone + H2O ⇌ 4-Hydroxyacid + H+  (cytosol)
   Genes: WP_002501638.1